One subsystem of Model Exported from COBRA Toolbox (emilpaulitz/PCM), a genome-scale metabolic model of an organism or community that the file does not name: 4 reactions and 2 genes.

1. ATP:UMP phosphotransferase, EC 2.7.4.14, 2.7.4.22
   Adenosine 5-triphosphate + Uridine 5-phosphate ⇌ Adenosine 5-diphosphate + Uridine diphosphate  (chloroplast)
   Genes: At3g18680

2. ATP:CMP phosphotransferase, EC 2.7.4.14, 2.7.4.25
   Adenosine 5-triphosphate + Cytidine 5-monophosphate ⇌ Adenosine 5-diphosphate + CDP  (chloroplast)
   Note: Imported from aragem model, gpr from Uniprot

3. ATP:CDP phosphotransferase, EC 2.7.4.6
   Adenosine 5-triphosphate + CDP → Adenosine 5-diphosphate + Cytidine triphosphate  (chloroplast)
   Genes: ATShahdara_5G61810

4. ATP:UDP phosphotransferase, EC 2.7.4.6
   Adenosine 5-triphosphate + Uridine diphosphate → Adenosine 5-diphosphate + Uridine triphosphate  (chloroplast)
   Genes: ATShahdara_5G61810

Subsystem: MetaCyc:pyrimidine ribonucleotides interconversion